One subsystem of AGORA2 Staphylococcus aureus M0077, a genome-scale metabolic model of Staphylococcus aureus M0077, version 2.01: 7 reactions and 4 genes.

1. 5-aminosalicylic acid acetylation
   5-Aminosalicylic Acid (Mesalamine) [extracellular space] + Acetyl-CoA [cytosol] => N-Acetyl-5-Aminosalicylic Acid [extracellular space] + CoA [cytosol]
   Genes: 1158509.3.528_49.peg

2. Glycerone Phosphate Phosphohydrolase (Fostamatinib)
   O2 [extracellular space] + R788 (Fostamatinib) [extracellular space] => CO2 [extracellular space] + H+ [cytosol] + phosphate [cytosol] + R406 [extracellular space]
   Genes: 1158509.3.457.peg

3. Chloramphenicol Microbiota nitroreduction
   Chloramphenicol + H+ + NADPH <=> H2O + NADP+ + Nitrosochloramphenicol  (cytosol)
   Genes: 1158509.3.352.peg

4. Clonazepam Microbiota nitroreduction
   Clonazepam + 3 H+ + 3 NADPH <=> 7-Aminoclonazepam + 2 H2O + 3 NADP+  (cytosol)
   Genes: 1158509.3.352.peg

5. Cytidine Deaminase (Gemcitabine)
   Gemcitabine + H2O + H+ => 2,2-Difluorodeoxyuridine + Ammonium  (cytosol)
   Genes: 1158509.3.2108.peg

6. 5-aminosalicylic acid acetylation
   Acetyl-CoA [cytosol] + Isoniazid [extracellular space] <=> N-Acetylisoniazid [extracellular space] + CoA [cytosol]
   Genes: 1158509.3.528_49.peg

7. Nitrazepam Microbiota nitroreduction
   3 H+ + 3 NADPH + Nitrazepam, Benzalin, Neozepam <=> 7-Amino Nitrozepam + 2 H2O + 3 NADP+  (cytosol)
   Genes: 1158509.3.352.peg

Genes: 1158509.3.528_49.peg, 1158509.3.457.peg, 1158509.3.352.peg, 1158509.3.2108.peg

Subsystem: Drug metabolism